Cardiolipin Biosynthesis CL(13:0/i-13:0/a-17:0/i-22:0) (SMP0271598)

Organism: Mus musculus
Category: Metabolite Pathway / Metabolic

Summary
Cardiolipin (CL) is an important component of the inner mitochondrial membrane where it constitutes about 20% of the total lipid composition. It is essential for the optimal function of numerous enzymes that are involved in mitochondrial energy metabolism (Wikipedia). Cardiolipin biosynthesis occurs mainly in the mitochondria, but there also exists an alternative synthesis route for CDP-diacylglycerol that takes place in the endoplasmic reticulum. This second route may supplement this pathway. All membrane-localized enzymes are coloured dark green in the image. First, dihydroxyacetone phosphate (or glycerone phosphate) from glycolysis is used by the cytosolic enzyme glycerol-3-phosphate dehydrogenase [NAD(+)] to synthesize sn-glycerol 3-phosphate. Second, the mitochondrial outer membrane enzyme glycerol-3-phosphate acyltransferase esterifies an acyl-group to the sn-1 position of sn-glycerol 3-phosphate to form 1-acyl-sn-glycerol 3-phosphate (lysophosphatidic acid or LPA). Third, the enzyme 1-acyl-sn-glycerol-3-phosphate acyltransferase converts LPA into phosphatidic acid (PA or 1,2-diacyl-sn-glycerol 3-phosphate) by esterifying an acyl-group to the sn-2 position of the glycerol backbone. PA is then transferred to the inner mitochondrial membrane to continue cardiolipin synthesis. Fourth, magnesium-dependent phosphatidate cytidylyltransferase catalyzes the conversion of PA into CDP-diacylglycerol. Fifth, CDP-diacylglycerol--glycerol-3-phosphate 3-phosphatidyltransferase synthesizes phosphatidylglycerophosphate (PGP). Sixth, phosphatidylglycerophosphatase and protein-tyrosine phosphatase dephosphorylates PGP to form phosphatidylglycerol (PG). Last, cardiolipin synthase catalyzes the synthesis of cardiolipin by transferring a phosphatidyl group from a second CDP-diacylglycerol to PG. It requires a divalent metal cation cofactor.

References
PMID 3027100, PMID 3755721, PMID 3015943, PMID 1721057, PMID 16682971, PMID 16141072